One subsystem of BO (cumbof/muODE), a genome-scale metabolic model of an organism or community that the file does not name: 22 reactions and 5 genes.

reaction | equation | compartment | EC | gene rule | PMID
Acetyl-CoA:formate C-acetyltransferase | Pyruvate + CoA => Acetyl-CoA + Formate | cytosol | 2.3.1.54 | CP012938_1_4897 | -
acetaldehyde:NAD+ oxidoreductase (CoA-acetylating) | NAD + CoA + Acetaldehyde <=> H+ + NADH + Acetyl-CoA | cytosol | 1.2.1.10 | - | -
Ethanol:NAD+ oxidoreductase | NAD + Ethanol <=> H+ + NADH + Acetaldehyde | cytosol | 1.1.1.1 | CP012938_1_3824 | -
Glycerol:NAD+ oxidoreductase | NAD + Glycerol <=> H+ + NADH + D-Glyceraldehyde | cytosol | 1.1.1.21 | CP012938_1_10 or CP012938_1_1422 or CP012938_1_2679 or CP012938_1_3824 | -
butanal:NAD+ oxidoreductase (CoA-acylating) | NAD + CoA + Butanal <=> H+ + NADH + Butyryl-CoA | cytosol | 1.2.1.10 | - | -
Retinol:NAD+ oxidoreductase | NAD + Retinol <=> H+ + NADH + Retinal | cytosol | 1.1.1.1 | CP012938_1_3824 | -
(R)-Mevalonate:NAD+ oxidoreductase | NADH + Mevaldate => NAD + Mevalonic acid | cytosol | 1.1.1.1 | CP012938_1_3824 | -
Propane-1,3-diol:NAD+ 1-oxidoreductase | H+ + NADH + Propanal <=> NAD + Optal | cytosol | 1.1.1.1 | CP012938_1_3824 | -
Phenylethylalcohol:NAD+ oxidoreductase | NAD + 2-phenylethanol <=> H+ + NADH + alpha-Tolualdehyde | cytosol | 1.1.1.1 | CP012938_1_3824 | -
4-Hydroxyphenylethanol:NAD+ oxidoreductase | NAD + Tyrosol <=> H+ + NADH + 4-Hydroxyphenylacetaldehyde | cytosol | 1.1.1.1 | CP012938_1_3824 | -
rxn03282 | NAD + 5beta-Cholestane-3alpha,7alpha,26-triol <=> H+ + NADH + 3alpha,7alpha-Dihydroxy-5beta-cholestan-26-al | cytosol | 1.1.1.1 | CP012938_1_3824 | -
3,4-Dihydroxyphenylethyleneglycol:NAD+ oxidoreductase | NAD + 3,4-Dihydroxyphenylethyleneglycol <=> H+ + NADH + 3,4-Dihydroxymandelaldehyde | cytosol | 1.1.1.1 | CP012938_1_3824 | -
3-Methylbutanol:NAD(P) oxidoreductase | NAD + Isoamyl alcohol <=> H+ + NADH + 3-Methylbutanal | cytosol | 1.1.1.1 | CP012938_1_3824 | -
1-hydroxymethylnaphthalene:NAD+ oxidoreductase | NAD + 1-Naphthalenemethanol <=> H+ + NADH + 1-Naphthaldehyde | cytosol | 1.1.1.1 | CP012938_1_3824 | -
(2-naphthyl)methanol:NAD+ oxidoreductase | NAD + (2-Naphthyl)methanol <=> H+ + NADH + 2-Naphthaldehyde | cytosol | 1.1.1.1 | CP012938_1_3824 | -
propanoyl-CoA:formate C-propanoyltransferase | CoA + 2-Oxobutyrate => Formate + Propionyl-CoA | cytosol | 2.3.1.54 | CP012938_1_4897 | -
Trichloroethanol:NAD+ oxidoreductase | H+ + NADH + Chloral hydrate => H2O + NAD + Trichloroethanol | cytosol | 1.1.1.1 | CP012938_1_3824 | -
alcophosphamide:NAD+ oxidoreductase | H+ + NADH + Aldophosphamide <=> NAD + Alcophosphamide | cytosol | 1.1.1.1 | CP012938_1_3824 | -
2-phenyl-1,3-propanediol monocarbamate:NAD+ oxidoreductase | NAD + 2-Phenyl-1,3-propanediol monocarbamate <=> H+ + NADH + 3-Carbamoyl-2-phenylpropionaldehyde | cytosol | 1.1.1.1 | CP012938_1_3824 | -
4-hydroxy-5-phenyltetrahydro-1,3-oxazin-2-one:NAD+ oxidoreductase | NAD + 4-Hydroxy-5-phenyltetrahydro-1,3-oxazin-2-one <=> H+ + NADH + 5-Phenyl-1,3-oxazinane-2,4-dione | cytosol | 1.1.1.1 | CP012938_1_3824 | -
trans-3-Chloro-2-propene-1-ol:NAD+ oxidoreductase | NAD + trans-3-Chloro-2-propene-1-ol <=> H+ + NADH + 3-Chloroallyl aldehyde | cytosol | 1.1.1.1 | CP012938_1_3824 | -
cis-3-Chloro-2-propene-1-ol:NAD+ oxidoreductase | NAD + cis-3-Chloro-2-propene-1-ol <=> H+ + NADH + cis-3-Chloroallyl aldehyde | cytosol | 1.1.1.1 | CP012938_1_3824 | -

Subsystem: pyruvate fermentation to ethanol I